Organism: Homo sapiens
Category: Metabolic

Description
A triglyceride (TG, triacylglycerol, TAG, or triacylglyceride) is an ester derived from glycerol and three fatty acids. Triglycerides are the main constituents of body fat in humans and other animals, as well as vegetable fat. They are also present in the blood to enable the bidirectional transference of adipose fat and blood glucose from the liver, and are a major component of human skin oils. (Wikipedia) De novo biosynthesis of triglycerides is also known as the phosphatidic acid pathway, and it is mainly associated with the liver and adipose tissue. All membrane-localized enzymes are coloured dark green in the image. First, dihydroxyacetone phosphate (or glycerone phosphate) from glycolysis is used by the cytosolic enzyme glycerol-3-phosphate dehydrogenase [NAD(+)] to synthesize sn-glycerol 3-phosphate. Second, the mitochondrial outer membrane enzyme glycerol-3-phosphate acyltransferase esterifies an acyl-group to the sn-1 position of sn-glycerol 3-phosphate to form 1-acyl-sn-glycerol 3-phosphate (lysophosphatidic acid or LPA). The next three steps are localized to the endoplasmic reticulum membrane. The enzyme 1-acyl-sn-glycerol-3-phosphate acyltransferase converts LPA into phosphatidic acid (1,2-diacyl-sn-glycerol 3-phosphate) by esterifying an acyl-group to the sn-2 position of the glycerol backbone. Next, magnesium-dependent phosphatidate phosphatase catalyzes the conversion of phosphatidic acid into diacylglycerol. Last, the enzyme diacylglycerol O-acyltransferase synthesizes triacylglycerol from diacylglycerol and a fatty acyl-CoA.

Proteins
Glycerol-3-phosphate acyltransferase 1, mitochondrial (GPAM, Q9HCL2); Glycerol-3-phosphate dehydrogenase [NAD(+)], cytoplasmic (GPD1, P21695); 1-acyl-sn-glycerol-3-phosphate acyltransferase alpha (AGPAT1, Q99943); Diacylglycerol O-acyltransferase 1 (DGAT1, O75907); Phosphatidate phosphatase LPIN1 (LPIN1, Q14693)

Metabolites
Coenzyme A; DG(i-24:0/22:0/0:0); Dihydroxyacetone phosphate; Docosanoyl-CoA; Glycerol 3-phosphate; Hydrogen Ion; Isooctadecanoyl-CoA; Isotetracosanoyl-CoA; LPA(i-24:0/0:0); NAD; NADH; PA(i-24:0/22:0); Phosphate; TG(i-24:0/22:0/i-18:0); Water

Reactions
1. NADH + Dihydroxyacetone phosphate + Hydrogen Ion => NAD + Glycerol 3-phosphate; catalyst: Glycerol-3-phosphate dehydrogenase [NAD(+)], cytoplasmic (GPD1)
2. Isotetracosanoyl-CoA + Glycerol 3-phosphate => Coenzyme A + LPA(i-24:0/0:0); catalyst: Glycerol-3-phosphate acyltransferase 1, mitochondrial (GPAM)
3. LPA(i-24:0/0:0) + Docosanoyl-CoA => Coenzyme A + PA(i-24:0/22:0); catalyst: 1-acyl-sn-glycerol-3-phosphate acyltransferase alpha (AGPAT1)
4. Water + PA(i-24:0/22:0) => DG(i-24:0/22:0/0:0) + Phosphate; catalyst: Phosphatidate phosphatase LPIN1 (LPIN1)
5. Isooctadecanoyl-CoA + DG(i-24:0/22:0/0:0) => Coenzyme A + TG(i-24:0/22:0/i-18:0); catalyst: Diacylglycerol O-acyltransferase 1 (DGAT1)

Linked pathways
Glycolysis via Dihydroxyacetone phosphate

References
PMID 18238778, PMID 21873652, PMID 16214399, PMID 8944226, PMID 24549054, PMID 7772607, PMID 14702039, PMID 17974005

Pathway: De Novo Triacylglycerol Biosynthesis TG(i-24:0/22:0/i-18:0) (SMP0042793, PW043697)